Glycolysis / Gluconeogenesis in an organism or community that the file does not name
Subsystem of Salmonella_SEED_model (hariszaf/Salmonella-infantis-GEM), a genome-scale metabolic model of an organism or community that the file does not name. It holds 25 reactions and 35 genes.
The model file names no subsystems; reactions are grouped by the subsystem or pathway that their identifiers have in BiGG, VMH, KEGG or MetaCyc, so a group may be only a fragment of its pathway.

1. ATP oxaloacetate carboxy lyase transphosphorylatingphosphoenolpyruvate forming (rxn00247_c0), EC 4.1.1.49
   ATP + Oxaloacetate → ADP + CO2 + Phosphoenolpyruvate  (cytosol_0)
   Genes: fig|6666666.963724.peg.962

2. ITP oxaloacetate carboxy lyase adding ITP phosphoenolpyruvate forming (rxn00519_c0), EC 4.1.1.32
   Oxaloacetate + ITP ⇌ CO2 + Phosphoenolpyruvate + IDP  (cytosol_0)
   Genes: fig|6666666.963724.peg.1928

3. ATP pyruvate 2 O phosphotransferase (rxn00148_c0), EC 2.7.1.40
   ATP + Pyruvate ⇌ ADP + Phosphoenolpyruvate + H+  (cytosol_0)
   Genes: fig|6666666.963724.peg.737 or fig|6666666.963724.peg.4581

4. 2 phospho D glycerate hydro lyase phosphoenolpyruvate forming (rxn00459_c0), EC 4.2.1.11
   2-Phospho-D-glycerate ⇌ H2O + Phosphoenolpyruvate  (cytosol_0)
   Genes: fig|6666666.963724.peg.1202 or fig|6666666.963724.peg.3627

5. Salicin 6-phosphate glucohydrolase (rxn03482_c0), EC 3.2.1.86
   H2O + Salicin-6P → beta-D-Glucose 6-phosphate + Saligenin  (cytosol_0)
   Genes: (fig|6666666.963724.peg.120 or fig|6666666.963724.peg.3793) or (fig|6666666.963724.peg.120 or fig|6666666.963724.peg.3793)

6. beta-D-Glucose 6-phosphate ketol-isomerase (rxn02380_c0), EC 5.3.1.9
   beta-D-Glucose 6-phosphate ⇌ D-fructose-6-phosphate  (cytosol_0)
   Genes: fig|6666666.963724.peg.4640

7. ATP beta D glucose 6 phosphotransferase (rxn01169_c0), EC 2.7.1.1, 2.7.1.2
   ATP + beta-D-Glucose ⇌ ADP + H+ + beta-D-Glucose 6-phosphate  (cytosol_0)
   Genes: fig|6666666.963724.peg.2842 or fig|6666666.963724.peg.2843

8. alpha-D-Glucose 6-phosphate ketol-isomerase (rxn01977_c0), EC 5.1.3.15, 5.3.1.9
   D-glucose-6-phosphate ⇌ beta-D-Glucose 6-phosphate  (cytosol_0)
   Genes: fig|6666666.963724.peg.4640

9. GTP oxaloacetate carboxy lyase adding GTPphosphoenolpyruvate forming (rxn00305_c0), EC 4.1.1.32
   Oxaloacetate + GTP → CO2 + GDP + Phosphoenolpyruvate  (cytosol_0)
   Genes: fig|6666666.963724.peg.1928

10. (S)-Lactate:NAD+ oxidoreductase (rxn00499_c0), EC 1.1.1.27
   NAD + L-Lactate ⇌ NADH + Pyruvate + H+  (cytosol_0)
   Genes: fig|6666666.963724.peg.1965 or fig|6666666.963724.peg.1965

11. pyruvate thiamin diphosphate acetaldehydetransferase decarboxylating (rxn00011_c0), EC 1.2.4.1, 2.2.1.6, 4.1.1.1
   Pyruvate + TPP + H+ → CO2 + 2-Hydroxyethyl-ThPP  (cytosol_0)
   Genes: fig|6666666.963724.peg.2840 or ((fig|6666666.963724.peg.3339 or fig|6666666.963724.peg.3813 or fig|6666666.963724.peg.2421) and (fig|6666666.963724.peg.3814 or fig|6666666.963724.peg.3340 or fig|6666666.963724.peg.2420)) or fig|6666666.963724.peg.2461 or fig|6666666.963724.peg.2840

12. 2-(alpha-Hydroxyethyl)thiamine diphosphate:lipoamide (rxn02342_c0), EC 1.2.4.1
   Lipoamide + 2-Hydroxyethyl-ThPP ⇌ TPP + S-Acetyldihydrolipoamide  (cytosol_0)
   Genes: fig|6666666.963724.peg.2461

13. rxn00544 (rxn00544_c0), EC 4.1.1.1
   TPP + Acetaldehyde ⇌ 2-Hydroxyethyl-ThPP  (cytosol_0)
   Genes: fig|6666666.963724.peg.2840 or fig|6666666.963724.peg.2840

14. acetyl-CoA:enzyme N6-(dihydrolipoyl)lysine S-acetyltransferase (rxn01871_c0), EC 2.3.1.12
   Acetyl-CoA + Dihydrolipoamide ⇌ CoA + S-Acetyldihydrolipoamide  (cytosol_0)
   Genes: fig|6666666.963724.peg.2462

15. D-Glucose-1-phosphate:D-glucose-1-phosphate 6-phosphotransferase (rxn00705_c0), EC 2.7.1.41
   2 H+ + 2 Glucose-1-phosphate ⇌ D-Glucose + alpha-D-glucose-1,6-biphosphate  (cytosol_0)
   Genes: fig|6666666.963724.peg.1558

16. D glucose 1 epimerase (rxn01171_c0), EC 5.1.3.3
   D-Glucose ⇌ beta-D-Glucose  (cytosol_0)
   Genes: fig|6666666.963724.peg.4231

17. Arbutin 6-phosphate glucohydrolase (rxn03481_c0), EC 3.2.1.86
   H2O + Arbutin-6P → Quinol + beta-D-Glucose 6-phosphate  (cytosol_0)
   Genes: (fig|6666666.963724.peg.3793 or fig|6666666.963724.peg.120) or (fig|6666666.963724.peg.3793 or fig|6666666.963724.peg.120)

18. 2-Phospho-D-glycerate 2,3-phosphomutase (rxn01106_c0), EC 5.4.2.1, 5.4.2.11, 5.4.2.12
   2-Phospho-D-glycerate ⇌ 3-Phosphoglycerate  (cytosol_0)
   Genes: (fig|6666666.963724.peg.3533 or fig|6666666.963724.peg.4230) or fig|6666666.963724.peg.1955

19. ATP:3-phospho-D-glycerate 1-phosphotransferase (rxn01100_c0), EC 2.7.2.3
   ATP + 3-Phosphoglycerate ⇌ ADP + 1,3-Bisphospho-D-glycerate  (cytosol_0)
   Genes: fig|6666666.963724.peg.139

20. D-Glyceraldehyde-3-phosphate:NAD+ oxidoreductase(phosphorylating) (rxn00781_c0), EC 1.2.1.12, 1.2.1.59
   NAD + Phosphate + Glyceraldehyde3-phosphate ⇌ NADH + H+ + 1,3-Bisphospho-D-glycerate  (cytosol_0)
   Genes: fig|6666666.963724.peg.650

21. D-Glyceraldehyde-3-phosphate:NADP+ oxidoreductase(phosphorylating) (rxn00782_c0), EC 1.2.1.13, 1.2.1.59
   NADPH + H+ + 1,3-Bisphospho-D-glycerate → NADP + Phosphate + Glyceraldehyde3-phosphate  (cytosol_0)
   Genes: fig|6666666.963724.peg.1027

22. D glyceraldehyde 3 phosphate aldose ketose isomerase (rxn00747_c0), EC 5.3.1.1
   Glyceraldehyde3-phosphate ⇌ Glycerone-phosphate  (cytosol_0)
   Genes: fig|6666666.963724.peg.3368

23. Ethanol:NAD+ oxidoreductase (rxn00543_c0), EC 1.1.1.1, 1.1.1.71
   NAD + Ethanol ⇌ NADH + H+ + Acetaldehyde  (cytosol_0)
   Genes: (fig|6666666.963724.peg.4372 or fig|6666666.963724.peg.4147 or fig|6666666.963724.peg.2591) or (fig|6666666.963724.peg.4372 or fig|6666666.963724.peg.2591 or fig|6666666.963724.peg.4147)

24. Acetaldehyde:NAD+ oxidoreductase (rxn00506_c0), EC 1.2.1.3, 1.2.1.5
   H2O + NAD + Acetaldehyde → NADH + Acetate + 2 H+  (cytosol_0)
   Genes: fig|6666666.963724.peg.1641

25. alpha-D-Glucose 1-phosphate 1,6-phosphomutase (rxn00704_c0), EC 5.4.2.2, 5.4.2.5
   Glucose-1-phosphate ⇌ D-glucose-6-phosphate  (cytosol_0)
   Genes: fig|6666666.963724.peg.1336

Genes: fig|6666666.963724.peg.962, fig|6666666.963724.peg.2461, fig|6666666.963724.peg.1928, fig|6666666.963724.peg.2840, fig|6666666.963724.peg.737, fig|6666666.963724.peg.4581, fig|6666666.963724.peg.120, fig|6666666.963724.peg.3793, fig|6666666.963724.peg.650, fig|6666666.963724.peg.1641, fig|6666666.963724.peg.4640, fig|6666666.963724.peg.1965, fig|6666666.963724.peg.3368, fig|6666666.963724.peg.2462, fig|6666666.963724.peg.2842, fig|6666666.963724.peg.2843, fig|6666666.963724.peg.1558, fig|6666666.963724.peg.139, fig|6666666.963724.peg.3533, fig|6666666.963724.peg.4230, fig|6666666.963724.peg.1955, fig|6666666.963724.peg.4372, fig|6666666.963724.peg.4147, fig|6666666.963724.peg.2591, fig|6666666.963724.peg.3339, fig|6666666.963724.peg.3813, fig|6666666.963724.peg.2421, fig|6666666.963724.peg.3814, fig|6666666.963724.peg.3340, fig|6666666.963724.peg.2420, fig|6666666.963724.peg.1202, fig|6666666.963724.peg.3627, fig|6666666.963724.peg.1027, fig|6666666.963724.peg.1336, fig|6666666.963724.peg.4231